A KEGG organism pathway
Organism: Corynebacterium urealyticum DSM 7109 (Prokaryotes > Bacteria > Actinomycetota > Corynebacterium)
The steps and any description are KEGG's general ones. This genome's genes are matched to them by orthology.

Reaction sequence 1:
Step 1: D-Fructose 6-phosphate <=> D-Mannose 6-phosphate. D-Mannose 6-phosphate <=> D-Fructose 6-phosphate (R00772, EC 5.3.1.8). Catalysed by mannose-6-phosphate isomerase: cu0476.
Step 2: D-Mannose 6-phosphate <=> D-Mannose 1-phosphate (R01818, EC 5.4.2.8). Catalysed by phosphomannomutase: cu0440.
Step 3: D-Mannose 1-phosphate => GDP-mannose. GTP + D-Mannose 1-phosphate <=> Diphosphate + GDP-mannose (R00885, EC 2.7.7.13). Catalysed by mannose-1-phosphate guanylyltransferase: cu0471.

Further reactions:
- D-Fructose 6-phosphate => D-Fructose 1,6-bisphosphate. ATP + D-Fructose 6-phosphate <=> ADP + D-Fructose 1,6-bisphosphate (R00756, EC 2.7.1.11). Catalysed by ATP-dependent phosphofructokinase / diphosphate-dependent phosphofructokinase: cu0738.
- D-Fructose 1,6-bisphosphate => D-Fructose 6-phosphate. D-Fructose 1,6-bisphosphate + H2O <=> D-Fructose 6-phosphate + Orthophosphate (R00762, EC 3.1.3.11). Catalysed by fructose-1,6-bisphosphatase II: cu0614.
- D-Fructose 6-phosphate <=> D-Fructose 1,6-bisphosphate. Diphosphate + D-Fructose 6-phosphate <=> Orthophosphate + D-Fructose 1,6-bisphosphate (R00764, EC 2.7.1.90). Catalysed by ATP-dependent phosphofructokinase / diphosphate-dependent phosphofructokinase: cu0738.
- D-Fructose 1,6-bisphosphate <=> D-Glyceraldehyde 3-phosphate. D-Fructose 1,6-bisphosphate <=> Glycerone phosphate + D-Glyceraldehyde 3-phosphate (R01068, EC 4.1.2.13). Catalysed by fructose-bisphosphate aldolase, class II: cu1785.
- D-Glyceraldehyde 3-phosphate <=> Glycerone phosphate (R01015, EC 5.3.1.1). Catalysed by triosephosphate isomerase (TIM): cu0993.
- D-Fructose 1-phosphate <=> Glycerone phosphate + D-Glyceraldehyde (R02568, EC 4.1.2.13). Catalysed by fructose-bisphosphate aldolase, class II: cu1785.
- Fructan => D-Fructose. Fructan(n+1) + H2O <=> D-Fructose + Fructan(n) (R00879, EC 3.2.1.80). Catalysed by fructan beta-fructosidase: cu0669.
- D-Allose 6-phosphate <=> D-Allulose 6-phosphate (R09030, EC 5.3.1.6). Catalysed by ribose 5-phosphate isomerase B: cu1382.

The pathway described above: Fructose and mannose metabolism - Corynebacterium urealyticum DSM 7109
KEGG pathway cur00051
Class: Metabolism > Carbohydrate metabolism

Modules complete in this genome:
- GDP-Man biosynthesis, Fru-6P => GDP-Man (M01000)
